Phenylalanine metabolism in Blautia luti DSM 14534
Subsystem of AGORA2 Blautia luti DSM 14534, a genome-scale metabolic model of Blautia luti DSM 14534, version 2.01. It holds 10 reactions and 15 genes.

reaction | equation | compartment | EC | gene rule | PMID
3-deoxy-D-arabino-heptulosonate 7-phosphate synthetase | D-Erythrose 4-phosphate + H2O + Phosphoenolpyruvate → 2-Dehydro-3-deoxy-D-arabino-heptonate 7-phosphate + phosphate | cytosol | 4.1.2.15 | unknown genes and (Blautia_luti_DSM_14534.RAST.CDS.3242 or Blautia_luti_DSM_14534.RAST.CDS.2799) | -
3-dehydroquinate synthase | 2-Dehydro-3-deoxy-D-arabino-heptonate 7-phosphate → 3-Dehydroquinate + phosphate | cytosol | 4.2.3.4 | Blautia_luti_DSM_14534.RAST.CDS.18 | -
3-dehydroquinate dehydratase, irreversible | 3-Dehydroquinate → 3-Dehydroshikimate + H2O | cytosol | 4.2.1.10 | Blautia_luti_DSM_14534.RAST.CDS.2293 | -
shikimate dehydrogenase | 3-Dehydroshikimate + H+ + NADPH ⇌ NADP+ + Shikimate | cytosol | 1.1.1.25 | Blautia_luti_DSM_14534.RAST.CDS.2744 or (Blautia_luti_DSM_14534.RAST.CDS.2296 or Blautia_luti_DSM_14534.RAST.CDS.2292) | -
shikimate kinase | ATP + Shikimate → ADP + H+ + Shikimate 5-phosphate | cytosol | 2.7.1.71 | Blautia_luti_DSM_14534.RAST.CDS.2302 or Blautia_luti_DSM_14534.RAST.CDS.2644 or Blautia_luti_DSM_14534.RAST.CDS.2036 | -
3-phosphoshikimate 1-carboxyvinyltransferase | Phosphoenolpyruvate + Shikimate 5-phosphate ⇌ 5-O-(1-Carboxyvinyl)-3-phosphoshikimate + phosphate | cytosol | 2.5.1.19 | Blautia_luti_DSM_14534.RAST.CDS.2376 | -
chorismate synthase | 5-O-(1-Carboxyvinyl)-3-phosphoshikimate → chorismate + phosphate | cytosol | 4.2.3.5 | Blautia_luti_DSM_14534.RAST.CDS.823 | -
L-arogenate:2-oxoglutarate aminotransferase | L-Arogenate + Oxaloacetate ⇌ L-aspartate + Prephenate | cytosol | 2.6.1.57 | Blautia_luti_DSM_14534.RAST.CDS.1255 | -
prephenate dehydratase | H+ + Prephenate → CO2 + H2O + keto-phenylpyruvate | cytosol | 4.2.1.51 | Blautia_luti_DSM_14534.RAST.CDS.1721 | -
Phenylalanine Transaminase | 2-Oxoglutarate + L-phenylalanine ⇌ L-glutamate + keto-phenylpyruvate | cytosol | 2.6.1.1, 2.6.1.42, 2.6.1.5, 2.6.1.57, 2.6.1.58, 2.6.1.9 | Blautia_luti_DSM_14534.RAST.CDS.1255 or (Blautia_luti_DSM_14534.RAST.CDS.1346 and unknown gene) | -

Genes: Blautia_luti_DSM_14534.RAST.CDS.823, Blautia_luti_DSM_14534.RAST.CDS.3242, Blautia_luti_DSM_14534.RAST.CDS.2799, Blautia_luti_DSM_14534.RAST.CDS.18, Blautia_luti_DSM_14534.RAST.CDS.2293, Blautia_luti_DSM_14534.RAST.CDS.1255, Blautia_luti_DSM_14534.RAST.CDS.1346, Blautia_luti_DSM_14534.RAST.CDS.1721, Blautia_luti_DSM_14534.RAST.CDS.2376, Blautia_luti_DSM_14534.RAST.CDS.2744, Blautia_luti_DSM_14534.RAST.CDS.2296, Blautia_luti_DSM_14534.RAST.CDS.2292, Blautia_luti_DSM_14534.RAST.CDS.2302, Blautia_luti_DSM_14534.RAST.CDS.2644, Blautia_luti_DSM_14534.RAST.CDS.2036